Cardiolipin Biosynthesis CL(i-13:0/i-16:0/a-13:0/i-15:0) (SMP0058214, PW059139)

Organism: Homo sapiens
Category: Metabolite Pathway / Disease

Summary:
Cardiolipin (CL) is an important component of the inner mitochondrial membrane where it constitutes about 20% of the total lipid composition. It is essential for the optimal function of numerous enzymes that are involved in mitochondrial energy metabolism. (Wikipedia) Cardiolipin biosynthesis occurs mainly in the mitochondria, but there also exists an alternative synthesis route for CDP-diacylglycerol that takes place in the endoplasmic reticulum. This second route may supplement this pathway. All membrane-localized enzymes are coloured dark green in the image. First, dihydroxyacetone phosphate (or glycerone phosphate) from glycolysis is used by the cytosolic enzyme glycerol-3-phosphate dehydrogenase [NAD(+)] to synthesize sn-glycerol 3-phosphate. Second, the mitochondrial outer membrane enzyme glycerol-3-phosphate acyltransferase esterifies an acyl-group to the sn-1 position of sn-glycerol 3-phosphate to form 1-acyl-sn-glycerol 3-phosphate (lysophosphatidic acid or LPA). Third, the enzyme 1-acyl-sn-glycerol-3-phosphate acyltransferase converts LPA into phosphatidic acid (PA or 1,2-diacyl-sn-glycerol 3-phosphate) by esterifying an acyl-group to the sn-2 position of the glycerol backbone. PA is then transferred to the inner mitochondrial membrane to continue cardiolipin synthesis. Fourth, magnesium-dependent phosphatidate cytidylyltransferase catalyzes the conversion of PA into CDP-diacylglycerol. Fifth, CDP-diacylglycerol--glycerol-3-phosphate 3-phosphatidyltransferase synthesizes phosphatidylglycerophosphate (PGP). Sixth, phosphatidylglycerophosphatase and protein-tyrosine phosphatase dephosphorylates PGP to form phosphatidylglycerol (PG). Last, cardiolipin synthase catalyzes the synthesis of cardiolipin by transferring a phosphatidyl group from a second CDP-diacylglycerol to PG. It requires a divalent metal cation cofactor. Newly synthesized cardiolipins undergo remodeling, a process carried out by the enzyme tafazzin. A mutated tafazzin gene disrupts this post-synthetic remodeling and causes Barth syndrome (BTHS), an X-linked human disease (PMID: 16973164). BTHS patients seem to lack acyl specificity and consequently, many potential cardiolipin species can exist (PMID: 16226238).

Steps:
1. NADH + Dihydroxyacetone phosphate + Hydrogen Ion => NAD + Glycerol 3-phosphate; catalyst: Glycerol-3-phosphate dehydrogenase [NAD(+)], cytoplasmic (GPD1)
2. Isotridecanoyl-CoA + Glycerol 3-phosphate => Coenzyme A + LPA(i-13:0/0:0); catalyst: Glycerol-3-phosphate acyltransferase 1, mitochondrial (GPAM)
3. LPA(i-13:0/0:0) + Isohexadecanoyl-CoA => Coenzyme A + PA(i-13:0/i-16:0); catalyst: 1-acyl-sn-glycerol-3-phosphate acyltransferase epsilon (AGPAT5)
4. PA(i-13:0/i-16:0) + Cytidine triphosphate => CDP-DG(i-13:0/i-16:0) + Pyrophosphate; catalyst: Phosphatidate cytidylyltransferase 2 (CDS2); EC 2.7.7.41
5. CDP-DG(i-13:0/i-16:0) + Glycerol 3-phosphate => Cytidine monophosphate + PGP(i-13:0/i-16:0); catalyst: CDP-diacylglycerol--glycerol-3-phosphate 3-phosphatidyltransferase, mitochondrial (PGS1); EC 2.7.8.5
6. Water + PGP(i-13:0/i-16:0) => PG(i-13:0/i-16:0) + Phosphate; catalyst: Phosphatidylglycerophosphatase and protein-tyrosine phosphatase 1 (PTPMT1)
7. PG(i-13:0/i-16:0) + CDP-DG(a-13:0/i-15:0) => Cytidine monophosphate + CL(i-13:0/i-16:0/a-13:0/i-15:0); catalyst: Cardiolipin synthase (CRLS1)

Linked pathways:
Glycolysis via Dihydroxyacetone phosphate

Proteins:
Phosphatidate cytidylyltransferase 2 (CDS2, O95674); Cardiolipin synthase (CRLS1, Q9UJA2); CDP-diacylglycerol--glycerol-3-phosphate 3-phosphatidyltransferase, mitochondrial (PGS1, Q32NB8); Glycerol-3-phosphate acyltransferase 1, mitochondrial (GPAM, Q9HCL2); Glycerol-3-phosphate dehydrogenase [NAD(+)], cytoplasmic (GPD1, P21695); Phosphatidylglycerophosphatase and protein-tyrosine phosphatase 1 (PTPMT1, Q8WUK0); 1-acyl-sn-glycerol-3-phosphate acyltransferase epsilon (AGPAT5, Q9NUQ2)

Metabolites:
CDP-DG(a-13:0/i-15:0); CDP-DG(i-13:0/i-16:0); CL(i-13:0/i-16:0/a-13:0/i-15:0); Coenzyme A; Cytidine monophosphate; Cytidine triphosphate; Dihydroxyacetone phosphate; Glycerol 3-phosphate; Hydrogen Ion; Isohexadecanoyl-CoA; Isotridecanoyl-CoA; LPA(i-13:0/0:0); NAD; NADH; PA(i-13:0/i-16:0); PG(i-13:0/i-16:0); PGP(i-13:0/i-16:0); Phosphate; Pyrophosphate; Water

References:
PMID 16678169, PMID 21173190, PMID 22409430, PMID 18238778, PMID 16460752, PMID 24549054, PMID 7772607, PMID 14702039, PMID 17974005